One subsystem of Gut microbiome atlas model msp_0245, a genome-scale metabolic model of Megasphaera massiliensis (metagenomic species pangenome msp_0245): 3 reactions.
The model file names no subsystems; reactions are grouped by the subsystem or pathway that their identifiers have in BiGG, VMH, KEGG or MetaCyc, so a group may be only a fragment of its pathway.

1. Glutathione: 5-HPETE oxidoreductase, EC 1.11.1.9
   2 GSH + 5(S)-HPETE -> H2O + Oxidized glutathione + 5-HETE  (cytosol)

2. Glutathione: 15-HPETE oxidoreductase, EC 1.11.1.9
   2 GSH + 15(S)-HPETE -> H2O + Oxidized glutathione + 15(S)-HETE  (cytosol)

3. (5-Glutamyl)-peptide:amino-acid 5-glutamyltransferase, EC 2.3.2.2
   Leukotriene C4 + Amino acid <-> LTD4 + 5-L-Glutamyl amino acid  (cytosol)

Subsystem: Arachidonic acid metabolism